One subsystem of iHsaEC21_CLEAN_with_HMPV_VBOF (MSBIDynamics/HMPV-Host-VBOF), a genome-scale metabolic model of an organism or community that the file does not name: 3 reactions and 6 genes.
The model file names no subsystems; reactions are grouped by the subsystem or pathway that their identifiers have in BiGG, VMH, KEGG or MetaCyc, so a group may be only a fragment of its pathway.

1. 2.4.1.174-RXN
   UDP-N-acetyl-alpha-D-galactosamine + a 3-O-[beta-D-GlcA-(1->3)-beta-D-Gal-(1->3)-beta-D-Gal-(1->4)-beta-D-Xyl]-L-seryl-[protein] <-> a 3-O-[beta-D-GalNAc-(1->4)-beta-D-GlcA-(1->3)-beta-D-Gal-(1->3)-beta-D-Gal-(1->4)-beta-D-Xyl]-L-seryl-[protein] + H+ + UDP  (CCO-CYTOSOL)
   Genes: CSGALNACT1 or CSGALNACT2

2. RXN-16324, EC 2.4.1.226
   a 3-O-[beta-D-GalNAc-(1->4)-beta-D-GlcA-(1->3)-beta-D-Gal-(1->3)-beta-D-Gal-(1->4)-beta-D-Xyl]-L-seryl-[protein] + UDP-D-glucuronate <-> a 3-O-[beta-D-GlcA-(1->3)-beta-D-GalNAc-(1->4)-beta-D-GlcA-(1->3)-beta-D-Gal-(1->3)-beta-D-Gal-(1->4)-beta-D-Xyl]-L-seryl-[protein] + UDP + H+  (CCO-CYTOSOL)
   Genes: CHPF or CSGLCAT

3. RXN-16325, EC 2.4.1.175
   UDP-N-acetyl-alpha-D-galactosamine + a 3-O-[beta-D-GlcA-(1->3)-beta-D-GalNAc-(1->4)-beta-D-GlcA-(1->3)-beta-D-Gal-(1->3)-beta-D-Gal-(1->4)-beta-D-Xyl]-L-seryl-[protein] <-> a 3-O-[beta-D-GalNAc-(1->4)-beta-D-GlcA-(1->3)-beta-D-GalNAc-(1->4)-beta-D-GlcA-(1->3)-beta-D-Gal-(1->3)-beta-D-Gal-(1->4)-beta-D-Xyl]-L-seryl-[protein] + H+ + UDP  (CCO-CYTOSOL)
   Genes: CSGALNACT2 or CSGALNACT1 or CHSY3 or CHPF or CHSY1

Genes: CHPF, CSGLCAT, CSGALNACT1, CSGALNACT2, CHSY3, CHSY1

Subsystem: chondroitin biosynthesis